A KEGG organism pathway
Organism: Streptomyces sp. YIM 121038 (Prokaryotes > Bacteria > Actinomycetota > Streptomyces)
Derived from the reference map by orthology, which does not show that the pathway is active here.

Reactions
- L-Glutamate => gamma-L-Glutamyl-L-cysteine. ATP + L-Glutamate + L-Cysteine <=> ADP + Orthophosphate + gamma-L-Glutamyl-L-cysteine (R00894, EC 6.3.2.2). Catalysed by glutamate---cysteine ligase: gshA (C9F11_34840); glutamate---cysteine ligase / carboxylate-amine ligase: ybdK2 (C9F11_40380), ybdK3 (C9F11_41120).
- 5-Oxoproline => L-Glutamate. ATP + 5-Oxoproline + 2 H2O <=> ADP + Orthophosphate + L-Glutamate (R00251, EC 3.5.2.9). Catalysed by 5-oxoprolinase (ATP-hydrolysing): apc3 (C9F11_07280); 5-oxoprolinase (ATP-hydrolysing) subunit A: C9F11_07370.
- Glutathione => Glutathione disulfide. Hydrogen peroxide + 2 Glutathione <=> Glutathione disulfide + 2 H2O (R00274, EC 1.11.1.9). Catalysed by glutathione peroxidase: gpx2 (C9F11_40440).
- Glutathione => Cys-Gly + L-Glutamate. Glutathione + H2O <=> Cys-Gly + L-Glutamate (R00494, EC 3.4.19.13). Catalysed by gamma-glutamyltranspeptidase / glutathione hydrolase: ggt (C9F11_32000), ywrD (C9F11_32055).
- Cys-Gly => Glycine + L-Cysteine. Cys-Gly + H2O <=> L-Cysteine + Glycine (R00899, EC 3.4.11.1, 3.4.11.2). Catalysed by leucyl aminopeptidase: pepA (C9F11_12210); aminopeptidase N: pepN2 (C9F11_11330), pepN3 (C9F11_14760), pepN4 (C9F11_14890).
- Glutathione + L-Amino acid => (5-L-Glutamyl)-L-amino acid + Cys-Gly. Glutathione + L-Amino acid <=> Cys-Gly + (5-L-Glutamyl)-L-amino acid (R01262, EC 2.3.2.2). Catalysed by gamma-glutamyltranspeptidase / glutathione hydrolase: ggt, ywrD.
- R-S-Glutathione => R-S-Cysteinylglycine + L-Glutamate. R-S-Glutathione + H2O <=> R-S-Cysteinylglycine + L-Glutamate (R03916, EC 2.3.2.2). Catalysed by gamma-glutamyltranspeptidase / glutathione hydrolase: ggt, ywrD.
- R-S-Cysteinylglycine => S-Substituted L-cysteine + Glycine. R-S-Cysteinylglycine + H2O <=> S-Substituted L-cysteine + Glycine (R04951, EC 3.4.11.1, 3.4.11.2). Catalysed by leucyl aminopeptidase: pepA; aminopeptidase N: pepN2, pepN3, pepN4.
- NADP+ => NADPH. Isocitrate + NADP+ <=> 2-Oxoglutarate + CO2 + NADPH + H+ (R00267, EC 1.1.1.42). Catalysed by isocitrate dehydrogenase: icd (C9F11_08265).
- NADP+ => NADPH. 6-Phospho-D-gluconate + NADP+ <=> D-Ribulose 5-phosphate + CO2 + NADPH + H+ (R01528, EC 1.1.1.44). Catalysed by 6-phosphogluconate dehydrogenase: gnd1 (C9F11_20820), gndA (C9F11_34290), gnd2 (C9F11_39145).
- NADP+ => NADPH. beta-D-Glucose 6-phosphate + NADP+ <=> D-Glucono-1,5-lactone 6-phosphate + NADPH + H+ (R02736, EC 1.1.1.363, 1.1.1.49). Catalysed by glucose-6-phosphate 1-dehydrogenase: zwf1 (C9F11_10830), zwf2 (C9F11_39130).
- L-Ornithine => Putrescine. L-Ornithine <=> Putrescine + CO2 (R00670, EC 4.1.1.17). Catalysed by ornithine decarboxylase: ldc (C9F11_35700).
- Putrescine => Spermidine. S-Adenosylmethioninamine + Putrescine <=> 5'-Methylthioadenosine + Spermidine (R01920, EC 2.5.1.16). Catalysed by spermidine synthase: speE1 (C9F11_22305).
- Cadaverine => Aminopropylcadaverine. S-Adenosylmethioninamine + Cadaverine <=> 5'-Methylthioadenosine + Aminopropylcadaverine (R08359, EC 2.5.1.16). Catalysed by spermidine synthase: speE1.

This pathway is Glutathione metabolism - Streptomyces sp. YIM 121038.
KEGG pathway styi00480
Class: Metabolism > Metabolism of other amino acids
